# Integrated stress response (ISR) signaling pathway - Mycoplasmopsis fermentans JER
KEGG pathway mfr04156
Organism: Mycoplasmopsis fermentans JER (Prokaryotes > Bacteria > Mycoplasmatota > Mycoplasmopsis)
Genes are placed on KEGG's reference pathway by orthology. The organism may not use every step.
Class: Cellular Processes > Cell growth and death

Genes
trnM1 (MFE_05310): tRNA-Met [K14230]
trnM2 (MFE_05330): tRNA-Met [K14230]
trnM3 (MFE_05340): tRNA-Met [K14230]
dnaK (MFE_01030): chaperone protein dnaK [K04043]
